Synthesis and degradation of ketone bodies in Legionella pneumophila subsp. pneumophila
Subsystem of 91891.57 (emmamglass/PATHGENN), a genome-scale metabolic model of Legionella pneumophila subsp. pneumophila. It holds 3 reactions and 3 genes.
The model file names no subsystems; reactions are grouped by the subsystem or pathway that their identifiers have in BiGG, VMH, KEGG or MetaCyc, so a group may be only a fragment of its pathway.
The model names genes by KEGG entries, such as lpn:lpg1830. These are probably homologs, not this organism's own genes.

1. Hydroxymethylglutaryl Coenzyme A Lyase, EC 4.1.3.4
   HMG-CoA -> Acetoacetate + Acetyl-CoA  (cytosol)
   Genes: lpn:lpg1830

2. 3-Hydroxybutanoate:Nad+ Oxidoreductase, Glyoxysome, EC 1.1.1.30
   (R)-3-Hydroxybutanoate + NAD <-> NADH + H+ + Acetoacetate  (cytosol)
   Genes: lpn:lpg2316

3. Acetoacetate Carboxy-Lyase (Acetone-Forming), EC 4.1.1.4
   H+ + Acetoacetate -> Acetone + CO2  (cytosol)
   Genes: lpf:lpl0708